Leaf405 (apachecolab/GEM-Generation-Pipeline): Peptide metabolism
Organism: an organism or community that the file does not name
5 reactions.

reaction | equation | compartment | EC | gene rule | PMID
AMPEP1: Aminopeptidase | Gly asn L + H_2O <-> L-Asparagine + Glycine | cytosol | - | - | -
AMPEP8: Aminopeptidase | Gly glu L + H_2O <-> L-Glutamate + Glycine | cytosol | - | - | -
AMPEP5: Aminopeptidase | Ala L glu L + H_2O <-> L-Alanine + L-Glutamate | cytosol | - | - | -
AMPEP13: Aminopeptidase | Ala L asp L + H_2O <-> L-Alanine + L-Aspartate | cytosol | - | - | -
AMPEP14: Aminopeptidase | H_2O + H+ + Met L ala L C8H16N2O3S <-> L-Alanine + L-Methionine | cytosol | - | - | -